AGORA2 Clostridiaceae nov ERR2221330: Thiamine metabolism
Organism: Clostridiaceae nov ERR2221330
6 reactions and 8 genes.

- 4-Methyl-5-(2-hydroxyethyl)-thiazole + ATP → 4-Methyl-5-(2-phosphoethyl)-thiazole + ADP + proton in the cytosol. hydroxyethylthiazole kinase (EC 2.7.1.50), encoded by ERR2221330.contigs.RAST.CDS.3922.
- 2-Methyl-4-amino-5-hydroxymethylpyrimidine diphosphate + 4-Methyl-5-(2-phosphoethyl)-thiazole + proton → Diphosphate + Thiamin monophosphate in the cytosol. thiamine-phosphate diphosphorylase (EC 2.5.1.3), encoded by ERR2221330.contigs.RAST.CDS.3921.
- 4-Amino-5-hydroxymethyl-2-methylpyrimidine + ATP → 4-Amino-2-methyl-5-phosphomethylpyrimidine + ADP + proton in the cytosol. hydroxymethylpyrimidine kinase (ATP) (EC 2.7.1.49), encoded by ERR2221330.contigs.RAST.CDS.3918.
- 4-Amino-2-methyl-5-phosphomethylpyrimidine + ATP → 2-Methyl-4-amino-5-hydroxymethylpyrimidine diphosphate + ADP in the cytosol. phosphomethylpyrimidine kinase (EC 2.7.4.7), encoded by ERR2221330.contigs.RAST.CDS.3918.
- ATP + L-cysteine + 1-deoxy-D-xylulose 5-phosphate + L-tyrosine → 4-Hydroxy-benzyl alcohol + 4-Methyl-5-(2-phosphoethyl)-thiazole + L-alanine + AMP + Carbon dioxide + Water + proton + Diphosphate in the cytosol. thiazole phosphate synthesis, encoded by unknown genes and (ERR2221330.contigs.RAST.CDS.4469 or ERR2221330.contigs.RAST.CDS.2956 or ERR2221330.contigs.RAST.CDS.4080 or ERR2221330.contigs.RAST.CDS.2958).
- ATP + Thiamin → AMP + proton + Thiamine diphosphate in the cytosol. Thiamin Pyrophosphokinase (Ec 2.7.6.2), encoded by ERR2221330.contigs.RAST.CDS.1149.

Genes: ERR2221330.contigs.RAST.CDS.3922, ERR2221330.contigs.RAST.CDS.3918, ERR2221330.contigs.RAST.CDS.4469, ERR2221330.contigs.RAST.CDS.2956, ERR2221330.contigs.RAST.CDS.4080, ERR2221330.contigs.RAST.CDS.2958, ERR2221330.contigs.RAST.CDS.1149, ERR2221330.contigs.RAST.CDS.3921